Pathway: Quorum sensing - Escherichia coli NA114 (UPEC)
KEGG pathway ena02024
Organism: Escherichia coli NA114 (UPEC) (Prokaryotes > Bacteria > Enterobacteria > Escherichia)
Derived from the reference map by orthology, which does not show that the pathway is active here.
Class: Cellular Processes > Cellular community - prokaryotes

Interactions and regulation (reference wiring, genes placed by orthology):
Key: -> activation, -| inhibition, => induced expression, =| repressed expression, --- binding, -+- dissociation, ..> indirect effect, -/- lost interaction, ... state change.
ygiY -> phoP1; kdpE; yfhA (phosphorylation)
phoP1 => flhD; flhC
yfhK -> yfhA (phosphorylation)
ygaG is linked to R-THMF (relation type not given)
sdiA => gadA; xasA
crp => yjbK

Genes:
ygaG (ECNA114_2722): Autoinducer-2 production protein [K07173; EC 4.4.1.21]
hfq (ECNA114_4388): RNA-binding protein Hfq [K03666]
trpE (ECNA114_1452): Anthranilate synthase component I [K01657; EC 4.1.3.27]
aroG (ECNA114_0684): phospho-2-dehydro-3-deoxyheptonate aldolase [K01626; EC 2.5.1.54]
aroH (ECNA114_1752): Phospho-2-dehydro-3-deoxyheptonate aldolase [K01626; EC 2.5.1.54]
aroF (ECNA114_2669): Phospho-2-dehydro-3-deoxyheptonate aldolase [K01626; EC 2.5.1.54]
ygiY (ECNA114_3111): Sensory histidine kinase [K07645; EC 2.7.13.3]
phoP1 (ECNA114_3110): putative transcriptional regulator [K07666]
yfhK (ECNA114_2629): Putative sensor-like histidine kinase [K07711; EC 2.7.13.3]
yfhA (ECNA114_2627): hypothetical protein [K07715]
flhD (ECNA114_1956): Transcriptional activator protein [K02403]
flhC (ECNA114_1955): Flagellar transcriptional activator protein [K02402]
kdpE (ECNA114_0631): DNA-binding transcriptional activator [K07667]
sdiA (ECNA114_2007): DNA binding transcriptional activator [K07782]
gadA (ECNA114_3664): Glutamate decarboxylase alpha [K01580; EC 4.1.1.15]
xasA (ECNA114_3663): Amino acid antiporter [K20265]
ydcS (ECNA114_1576): ABC transporter periplasmic binding protein [K02055]
ydcV (ECNA114_1579): Spermidine Putrescine ABC transporter permease [K02053]
ydcU (ECNA114_1578): ABC transporter permease [K02054]
ydcT (ECNA114_1577): ABC transporter ATP-binding protein [K02052]
livK (ECNA114_3564): Leucine-specific transport system [K01999]
livJ (ECNA114_3569): Branched-chain amino acid ABC transporter,amino acid-binding protein [K01999]
livH (ECNA114_3563): Branched-chain amino acid transport system permease protein [K01997]
livM (ECNA114_3562): Branched-chain amino acid transport system permease protein [K01998]
livG (ECNA114_3561): Branched-chain amino acid transport ATP-binding protein [K01995]
livF (ECNA114_3560): Branched-chain amino acid transport ATP-binding protein [K01996]
rcsA (ECNA114_2030): Colanic acid capsular biosynthesis activation protein [K07781]
yciR (ECNA114_1477): RNase II stability modulator [K14051; EC 3.1.4.52]
fadD (ECNA114_1851): Long-chain-fatty-acid--CoA ligase [K01897; EC 6.2.1.3]
crp (ECNA114_3460): Cyclic AMP regulatory protein [K10914]
yjbK (ECNA114_4203): Zinc uptake regulation protein ZUR [K09823]
ribA (ECNA114_1468): GTP cyclohydrolase II [K01497; EC 3.5.4.25]
ribD (ECNA114_0391): Diaminohydroxyphosphoribosylaminopyrimidine deaminase / 5-amino-6-(5-phosphoribosylamino)uracil reductase [K11752; EC 3.5.4.26, 1.1.1.193]
ydcZ (ECNA114_1584): Hypothetical protein [K09936]
ECNA114_2075: Putative inner membrane protein [K09936]
cmeC (ECNA114_1484): Hypothetical protein [K18139]
ECNA114_2229: putative multidrug resistance outer membrane protein [K18139]
oppA (ECNA114_1414): Oligopeptide ABC transporter substrate -binding protein [K15580]
mppA (ECNA114_1520): Periplasmic Murein Peptide-Binding Protein [K15580]
ECNA114_1415: Oligopeptide transporter ABC transporter permease component [K15581]
ECNA114_1416: Oligopeptide transporter ABC transporter component [K15582]
oppD (ECNA114_1417): oligopeptide transporter ATP-binding component [K15583]
oppF (ECNA114_1418): Oligopeptide ATP-binding protein [K10823]
ECNA114_3107: Putative oligopeptide transport protein [K02035]
ECNA114_4259: Putative dipeptide-binding ABC transporter/periplasmic substrate-binding component/Putative hemin-binding lipoprotein [K02035]
yddR (ECNA114_4258): Dipeptide transport system permease protein DppB [K02033]
yddQ (ECNA114_4257): Putative transporter, permease protein [K02034]
yddP (ECNA114_4256): Putative oligopeptide ABC transporter [K02031]
yddO (ECNA114_4255): Dipeptide transport ATP-binding protein DppF [K02032]
yidC (ECNA114_3855): Putative inner membrane protein translocase component YidC [K03217]
secE (ECNA114_3440): Preprotein translocase subunit SecE [K03073]
secG (ECNA114_3254): Preprotein translocase subunit SecG [K03075]
secY (ECNA114_3374): Preprotein translocase secY subunit [K03076]
yajC (ECNA114_0384): Preprotein translocase subunit [K03210]
secA (ECNA114_0091): preprotein translocase subunit [K03070; EC 7.4.2.8]
ftsY (ECNA114_3573): Cell division protein FtsY [K03110]
secB (ECNA114_3762): Preprotein translocase subunit SecB [K03071]
ffh (ECNA114_2678): Signal recognition particle protein [K03106; EC 3.6.5.4]
